A KEGG organism pathway
Organism: Enterovibrio litoreus (Prokaryotes > Bacteria > other Gammaproteobacteria > Enterovibrio)
Genes are placed on KEGG's reference pathway by orthology. The organism may not use every step.
Only part of this genome's gene assignments is listed here.

Reactions
Acetaldehyde => Acetyl-CoA. Acetaldehyde + CoA + NAD+ <=> Acetyl-CoA + NADH + H+ (R00228, EC 1.2.1.10). Catalysed by acetaldehyde dehydrogenase / alcohol dehydrogenase: adhE (AB8599_10155).
1-Hydroxymethylnaphthalene => 1-Naphthaldehyde. 1-Hydroxymethylnaphthalene + NAD+ <=> 1-Naphthaldehyde + NADH + H+ (R06917, EC 1.1.1.1). Catalysed by acetaldehyde dehydrogenase / alcohol dehydrogenase: adhE.
(2-Naphthyl)methanol => 2-Naphthaldehyde. (2-Naphthyl)methanol + NAD+ <=> 2-Naphthaldehyde + NADH + H+ (R06927, EC 1.1.1.1). Catalysed by acetaldehyde dehydrogenase / alcohol dehydrogenase: adhE.

This pathway is Degradation of aromatic compounds - Enterovibrio litoreus.
KEGG pathway elit01220
Class: Pathway map
